A KEGG organism pathway
Organism: Archaeoglobus fulgidus DSM 4304 (Prokaryotes > Archaea > Methanobacteriota > Archaeoglobus)
Genes are placed on KEGG's reference pathway by orthology. The organism may not use every step.

Reaction sequence 1
1. D-Fructose 6-phosphate <=> D-Mannose 6-phosphate. D-Mannose 6-phosphate <=> D-Fructose 6-phosphate (R00772, EC 5.3.1.8). Catalysed by mannose-6-phosphate isomerase: AF_0035; mannose-1-phosphate guanylyltransferase / mannose-6-phosphate isomerase: AF_1097.
2. D-Mannose 6-phosphate <=> D-Mannose 1-phosphate (R01818, EC 5.4.2.8). Catalysed by phosphomannomutase / phosphoglucomutase: AF_0458.
3. D-Mannose 1-phosphate => GDP-mannose. GTP + D-Mannose 1-phosphate <=> Diphosphate + GDP-mannose (R00885, EC 2.7.7.13). Catalysed by mannose-1-phosphate guanylyltransferase / mannose-6-phosphate isomerase: AF_1097.

Further reactions
- D-Fructose 1,6-bisphosphate => D-Fructose 6-phosphate. D-Fructose 1,6-bisphosphate + H2O <=> D-Fructose 6-phosphate + Orthophosphate (R00762, EC 3.1.3.11). Catalysed by fructose 1,6-bisphosphate aldolase/phosphatase: AF_1442.
- D-Fructose 1,6-bisphosphate <=> D-Glyceraldehyde 3-phosphate. D-Fructose 1,6-bisphosphate <=> Glycerone phosphate + D-Glyceraldehyde 3-phosphate (R01068, EC 4.1.2.13). Catalysed by fructose 1,6-bisphosphate aldolase/phosphatase: AF_1442; fructose-bisphosphate aldolase, class I: AF_0230; fructose-bisphosphate aldolase / 2-amino-3,7-dideoxy-D-threo-hept-6-ulosonate synthase: AF_0108.
- D-Glyceraldehyde 3-phosphate <=> Glycerone phosphate (R01015, EC 5.3.1.1). Catalysed by triosephosphate isomerase (TIM): AF_1304.
- D-Fructose 1-phosphate <=> Glycerone phosphate + D-Glyceraldehyde (R02568, EC 4.1.2.13). Catalysed by fructose 1,6-bisphosphate aldolase/phosphatase: AF_1442; fructose-bisphosphate aldolase, class I: AF_0230; fructose-bisphosphate aldolase / 2-amino-3,7-dideoxy-D-threo-hept-6-ulosonate synthase: AF_0108.
- L-Fuculose 1-phosphate => (S)-Lactaldehyde + Glycerone phosphate. L-Fuculose 1-phosphate <=> Glycerone phosphate + (S)-Lactaldehyde (R02262, EC 4.1.2.17). Catalysed by L-fuculose-phosphate aldolase: AF_0480.

The pathway described above: Fructose and mannose metabolism - Archaeoglobus fulgidus DSM 4304
KEGG pathway afu00051
Class: Metabolism > Carbohydrate metabolism

Modules complete in this genome
- GDP-Man biosynthesis, Fru-6P => GDP-Man (M01000)
